Pathway: Thiamine metabolism - Corynebacterium diphtheriae PW8
KEGG pathway cdw00730
Organism: Corynebacterium diphtheriae PW8 (Prokaryotes > Bacteria > Actinomycetota > Corynebacterium)
The steps and any description are KEGG's general ones. This genome's genes are matched to them by orthology.
Class: Metabolism > Metabolism of cofactors and vitamins

[Thiamine biosynthesis, prokaryotes, AIR (+ DXP/glycine) => TMP/TPP (module M00895, partly present)]
1. Sulfur-carrier protein => Adenylyl-[sulfur-carrier protein]. Reaction R07459. No gene is listed for this step.
2. Adenylyl-[sulfur-carrier protein] => Thiocarboxy-[sulfur-carrier protein]. Reaction R07461. No gene is listed for this step.
3. New starting compound: Glycine => Iminoglycine. Glycine + Oxygen <=> Iminoglycine + Hydrogen peroxide (R07463, EC 1.4.3.19). Catalysed by glycine oxidase: thiO (CDPW8_0024).
4. 1-Deoxy-D-xylulose 5-phosphate + Iminoglycine + Thiocarboxy-[sulfur-carrier protein] => 2-[(2R,5Z)-2-Carboxy-4-methylthiazol-5(2H)-ylidene]ethyl phosphate. 1-Deoxy-D-xylulose 5-phosphate + Iminoglycine + Thiocarboxy-[sulfur-carrier protein] <=> 2-[(2R,5Z)-2-Carboxy-4-methylthiazol-5(2H)-ylidene]ethyl phosphate + Sulfur-carrier protein + 2 H2O (R10247, EC 2.8.1.10). Catalysed by thiazole synthase: thiG (CDPW8_0025).
5. 2-[(2R,5Z)-2-Carboxy-4-methylthiazol-5(2H)-ylidene]ethyl phosphate => 2-(2-Carboxy-4-methylthiazol-5-yl)ethyl phosphate. Reaction R09977. No gene is listed for this step.
6. New starting compound: Aminoimidazole ribotide => 4-Amino-2-methyl-5-(phosphooxymethyl)pyrimidine. Aminoimidazole ribotide + S-Adenosyl-L-methionine <=> 4-Amino-2-methyl-5-(phosphooxymethyl)pyrimidine + 5'-Deoxyadenosine + L-Methionine + Formate + CO (R03472, EC 4.1.99.17). Catalysed by phosphomethylpyrimidine synthase: thiC (CDPW8_0022).
7. 4-Amino-2-methyl-5-(phosphooxymethyl)pyrimidine => 4-Amino-5-hydroxymethyl-2-methylpyrimidine diphosphate. ATP + 4-Amino-2-methyl-5-(phosphooxymethyl)pyrimidine <=> ADP + 4-Amino-5-hydroxymethyl-2-methylpyrimidine diphosphate (R04509, EC 2.7.4.7). Catalysed by hydroxymethylpyrimidine/phosphomethylpyrimidine kinase: thiD (CDPW8_0027).
8. 4-Amino-5-hydroxymethyl-2-methylpyrimidine diphosphate + 2-(2-Carboxy-4-methylthiazol-5-yl)ethyl phosphate => Thiamin monophosphate. 4-Amino-5-hydroxymethyl-2-methylpyrimidine diphosphate + 2-(2-Carboxy-4-methylthiazol-5-yl)ethyl phosphate <=> Thiamin monophosphate + Diphosphate + CO2 (R10712, EC 2.5.1.3). Catalysed by thiamine-phosphate pyrophosphorylase: thiE (CDPW8_0023).
9. Thiamin monophosphate => Thiamin diphosphate. ATP + Thiamin monophosphate <=> ADP + Thiamin diphosphate (R00617, EC 2.7.4.16). Catalysed by thiamine-monophosphate kinase: thiL (CDPW8_1111).

[Thiamine salvage pathway, HMP/HET => TMP (module M00899, partly present)]
1. 5-(2-Hydroxyethyl)-4-methylthiazole => 4-Methyl-5-(2-phosphooxyethyl)thiazole. Reaction R04448. No gene is listed for this step.
2. New starting compound: 4-Amino-5-hydroxymethyl-2-methylpyrimidine => 4-Amino-2-methyl-5-(phosphooxymethyl)pyrimidine. ATP + 4-Amino-5-hydroxymethyl-2-methylpyrimidine <=> ADP + 4-Amino-2-methyl-5-(phosphooxymethyl)pyrimidine (R03471, EC 2.7.1.49). Catalysed by hydroxymethylpyrimidine/phosphomethylpyrimidine kinase: thiD.
3. 4-Amino-2-methyl-5-(phosphooxymethyl)pyrimidine => 4-Amino-5-hydroxymethyl-2-methylpyrimidine diphosphate. Reaction R04509 (thiD), as in step 7 of module M00895.
4. 4-Amino-5-hydroxymethyl-2-methylpyrimidine diphosphate + 4-Methyl-5-(2-phosphooxyethyl)thiazole => Thiamin monophosphate. 4-Amino-5-hydroxymethyl-2-methylpyrimidine diphosphate + 4-Methyl-5-(2-phosphooxyethyl)thiazole <=> Diphosphate + Thiamin monophosphate (R03223, EC 2.5.1.3). Catalysed by thiamine-phosphate pyrophosphorylase: thiE.

[Further reactions]
Thiamin monophosphate => Thiamine. Thiamin monophosphate + H2O <=> Thiamine + Orthophosphate (R02135, EC 3.1.3.100). Catalysed by ribosome biogenesis GTPase / thiamine phosphate phosphatase: CDPW8_0707.
Thiamin diphosphate => Thiamin monophosphate. Thiamin diphosphate + H2O <=> Thiamin monophosphate + Orthophosphate (R00615, EC 3.6.1.-). Catalysed by ribosome biogenesis GTPase / thiamine phosphate phosphatase: CDPW8_0707.
Thiamin diphosphate => Thiamin triphosphate. Thiamin diphosphate + ADP <=> Thiamin triphosphate + AMP (R11319, EC 2.7.4.3). Catalysed by adenylate kinase: adk (CDPW8_0540).
D-Glyceraldehyde 3-phosphate + Pyruvate => 1-Deoxy-D-xylulose 5-phosphate. Pyruvate + D-Glyceraldehyde 3-phosphate <=> 1-Deoxy-D-xylulose 5-phosphate + CO2 (R05636, EC 2.2.1.7). Catalysed by 1-deoxy-D-xylulose-5-phosphate synthase: dxs (CDPW8_1387).
[Enzyme]-cysteine + L-Cysteine => [Enzyme]-S-sulfanylcysteine. [Enzyme]-cysteine + L-Cysteine <=> [Enzyme]-S-sulfanylcysteine + L-Alanine (R07460, EC 2.8.1.7). Catalysed by cysteine desulfurase: iscS (CDPW8_1047).
